A KEGG organism pathway
Organism: Xylella fastidiosa subsp. sandyi Ann-1 (Prokaryotes > Bacteria > other Gammaproteobacteria > Xylella)
Derived from the reference map by orthology, which does not show that the pathway is active here.

Reactions
3-Hydroxyanthranilate => Cinnavalininate. 2 3-Hydroxyanthranilate + 4 Oxygen <=> Cinnavalininate + 2 Superoxide + 2 Hydrogen peroxide + 2 H+ (R02670, EC 1.11.1.21). Catalysed by catalase-peroxidase: D934_05920.
2-Oxoadipate => Glutaryl-CoA. 2-Oxoadipate + CoA + NAD+ <=> Glutaryl-CoA + CO2 + NADH + H+ (R01933, EC 1.2.1.-). Catalysed by dihydrolipoyl dehydrogenase: D934_10330, D934_12885; 2-oxoglutarate dehydrogenase E2 component (dihydrolipoamide succinyltransferase): D934_10320.

Name of this pathway: Tryptophan metabolism - Xylella fastidiosa subsp. sandyi Ann-1
KEGG pathway xfs00380
Class: Metabolism > Amino acid metabolism
